Pathway: Exopolysaccharide biosynthesis - Streptococcus suis D9 (serotype 7)
KEGG pathway ssq00543
Organism: Streptococcus suis D9 (serotype 7) (Prokaryotes > Bacteria > Bacilli > Streptococcus)
Derived from the reference map by orthology, which does not show that the pathway is active here.
Class: Metabolism > Glycan biosynthesis and metabolism

Extracellular polysaccharides or exopolysaccharides (EPS) are diverse macromolecules synthesized by microorganisms and secreted into the surrounding environment. Major parts of biofilms for bacterial communities are formed by exopolysaccharides, such as colonic acid, alginate, Psl polysaccharide, poly-N-acetyl-glucosamine and vibrio polysaccharide. Other examples of EPSs include amylovoran and stewartan in plant-pathogenic bacteria, as well as industrially used xanthan.

Genes:
* rgpG (SSUD9_1904): glycosyl transferase [K02851; EC 2.7.8.33, 2.7.8.35]
* cysE (SSUD9_1948): serine acetyltransferase [K00640; EC 2.3.1.30]
